One subsystem of EMBL GEMs Methylovorus glucosetrophus SIP3 4, a genome-scale metabolic model of Methylovorus glucosetrophus SIP3 4: 77 reactions and 51 genes.
The model file names no subsystems; reactions are grouped by the subsystem or pathway that their identifiers have in BiGG, VMH, KEGG or MetaCyc, so a group may be only a fragment of its pathway.

1. Adenylate kinase, EC 2.7.4.3
   AMP + ATP <-> 2 ADP  (cytosol)
   Genes: WP_013441405.1

2. Adentylate kinase (GTP), EC 2.7.4.4
   AMP + GTP <-> ADP + GDP  (cytosol)
   Genes: WP_013441405.1

3. Adenylate cyclase, EC 4.6.1.1
   ATP -> CAMP + Diphosphate  (cytosol)
   Genes: WP_015830334.1 or WP_015830808.1

4. 3',5'-cyclic-nucleotide phosphodiesterase, EC 3.1.4.53
   CAMP + H2O -> AMP + H+  (cytosol)
   Genes: WP_015829323.1 or WP_015829474.1 or WP_015830019.1

5. Adenine phosphoribosyltransferase, EC 2.4.2.8
   Adenine + 5-Phospho-alpha-D-ribose 1-diphosphate -> AMP + Diphosphate  (cytosol)
   Genes: WP_015830953.1

6. Ap4A synthetase, EC 2.7.7
   2 ATP + H+ -> P1,P4-Bis(5'-adenosyl) tetraphosphate + Diphosphate  (cytosol)
   Genes: WP_013442642.1

7. Ap4A hydrolase, EC 3.6.1.41
   P1,P4-Bis(5'-adenosyl) tetraphosphate + H2O -> 2 ADP + 2 H+  (cytosol)
   Genes: WP_015830820.1

8. ATP amine hydrolysis (spontaneous), EC 3.5.4.18
   ATP + H+ + H2O -> ITP + Ammonium  (cytosol)
   Genes: none (spontaneous)

9. Adentylate kinase (ITP)
   AMP + ITP <-> ADP + IDP  (cytosol)
   Genes: WP_013441405.1

10. Nucleoside-triphosphatase (ITP), EC 3.6.1.5
   H2O + ITP -> H+ + IDP + Phosphate  (cytosol)
   Genes: WP_015830133.1

11. Nucleoside triphosphate pyrophosphorylase (itp), EC 3.6.1.8
   H2O + ITP -> H+ + IMP + Diphosphate  (cytosol)
   Genes: WP_013440871.1

12. 5'-nucleotidase (IMP), EC 3.1.3.5
   H2O + IMP -> Inosine + Phosphate  (cytosol)
   Genes: WP_015829761.1

13. Insosine kinase, EC 2.7.1.73
   ATP + Inosine -> ADP + H+ + IMP  (cytosol)

14. Purine-nucleoside phosphorylase (Inosine), EC 2.4.2.15
   Inosine + Phosphate <-> Hypoxanthine + Alpha-D-Ribose 1-phosphate  (cytosol)

15. Hypoxanthine dehydrogenase, EC 1.17.1.4
   H2O + Hypoxanthine + Nicotinamide adenine dinucleotide -> H+ + Nicotinamide adenine dinucleotide - reduced + Xanthine  (cytosol)
   Genes: WP_015830083.1 or WP_015830084.1

16. Xanthine dehydrogenase, EC 1.17.1.4
   H2O + Nicotinamide adenine dinucleotide + Xanthine -> H+ + Nicotinamide adenine dinucleotide - reduced + Urate  (cytosol)
   Genes: WP_015830083.1 or WP_015830084.1

17. Hypoxanthine phosphoribosyltransferase (Hypoxanthine), EC 2.4.2.8
   Hypoxanthine + 5-Phospho-alpha-D-ribose 1-diphosphate -> IMP + Diphosphate  (cytosol)
   Genes: WP_015830372.1

18. Purine-nucleoside phosphorylase (Deoxyinosine), EC 2.4.2.4
   Deoxyinosine + Phosphate <-> 2-Deoxy-D-ribose 1-phosphate + Hypoxanthine  (cytosol)

19. Purine-nucleoside phosphorylase (Deoxyguanosine), EC 2.4.2.4
   Deoxyguanosine + Phosphate <-> 2-Deoxy-D-ribose 1-phosphate + Guanine  (cytosol)

20. Guanine phosphoribosyltransferase, EC 2.4.2.8
   Guanine + 5-Phospho-alpha-D-ribose 1-diphosphate -> GMP + Diphosphate  (cytosol)
   Genes: WP_015830372.1

21. Guanylate kinase (GMP:ATP), EC 2.7.4.8
   ATP + GMP <-> ADP + GDP  (cytosol)
   Genes: WP_015829095.1

22. 5'-nucleotidase (GMP), EC 3.1.3.5
   GMP + H2O -> Guanosine + Phosphate  (cytosol)
   Genes: WP_015829761.1

23. Purine-nucleoside phosphorylase (Guanosine), EC 2.4.2.15
   Guanosine + Phosphate <-> Guanine + Alpha-D-Ribose 1-phosphate  (cytosol)

24. Cytosine deaminase, EC 3.5.4.1
   Cytosine + H+ + H2O -> Ammonium + Uracil  (cytosol)
   Genes: WP_015829752.1

25. Uracil phosphoribosyltransferase, EC 2.4.2.9
   5-Phospho-alpha-D-ribose 1-diphosphate + Uracil -> Diphosphate + UMP  (cytosol)
   Genes: WP_015829494.1

26. 5'-nucleotidase (UMP), EC 3.1.3.5
   H2O + UMP -> Phosphate + Uridine  (cytosol)
   Genes: WP_015829377.1 or WP_015829761.1

27. UMP kinase, EC 2.7.4.4
   ATP + UMP <-> ADP + UDP  (cytosol)
   Genes: WP_013442264.1 or WP_015829865.1

28. Cytidylate kinase (CMP), EC 2.7.4.25
   ATP + CMP <-> ADP + CDP  (cytosol)
   Genes: WP_015829865.1

29. Nucleoside-diphosphate kinase (ATP:CDP), EC 2.7.4.6
   ATP + CDP <-> ADP + CTP  (cytosol)
   Genes: WP_013441405.1 or WP_013442495.1

30. Nucleoside-triphosphatase (CTP), EC 3.6.1.5
   CTP + H2O -> CDP + H+ + Phosphate  (cytosol)
   Genes: WP_015830133.1

31. Ribonucleoside-diphosphate reductase (CDP), EC 1.17.4.1
   CDP + Reduced thioredoxin -> DCDP + H2O + Oxidized thioredoxin  (cytosol)
   Genes: WP_013441814.1 or WP_013443046.1 or WP_013443334.1 or (WP_015829853.1 and WP_015829854.1)

32. Cytidylate kinase (dCMP), EC 2.7.4.25
   ATP + DCMP <-> ADP + DCDP  (cytosol)
   Genes: WP_015829865.1

33. Nucleoside-diphosphate kinase (ATP:dCDP), EC 2.7.4.6
   ATP + DCDP <-> ADP + DCTP  (cytosol)
   Genes: WP_013441405.1 or WP_013442495.1

34. DCTP deaminase, EC 3.5.4.13
   DCTP + H+ + H2O -> DUTP + Ammonium  (cytosol)
   Genes: WP_013441934.1

35. DUTP diphosphatase, EC 3.6.1.23
   DUTP + H2O -> DUMP + H+ + Diphosphate  (cytosol)
   Genes: WP_015829270.1

36. 5'-nucleotidase (dUMP), EC 3.1.3.89
   DUMP + H2O -> Deoxyuridine + Phosphate  (cytosol)
   Genes: WP_015829761.1

37. Deoxyuridine kinase (ATP:Deoxyuridine), EC 2.7.1.21
   ATP + Deoxyuridine -> ADP + DUMP + H+  (cytosol)

38. Thymidylate synthase, EC 2.1.1.45
   DUMP + 5,10-Methylenetetrahydrofolate -> 7,8-Dihydrofolate + DTMP  (cytosol)
   Genes: WP_015829680.1 or WP_015830961.1

39. DTMP kinase, EC 2.7.4.9
   ATP + DTMP <-> ADP + DTDP  (cytosol)
   Genes: WP_015830089.1

40. Nucleoside-diphosphate kinase (ATP:dTDP), EC 2.7.4.6
   ATP + DTDP <-> ADP + DTTP  (cytosol)
   Genes: WP_013441405.1 or WP_013442495.1

41. 5'-nucleotidase (dTMP), EC 3.1.3.89
   DTMP + H2O -> Phosphate + Thymidine  (cytosol)
   Genes: WP_015829761.1

42. Thymidine kinase (ATP:thymidine), EC 2.7.1.21
   ATP + Thymidine -> ADP + DTMP + H+  (cytosol)

43. Uridylate kinase (dUMP), EC 2.7.4.9
   ATP + DUMP <-> ADP + DUDP  (cytosol)
   Genes: WP_015830089.1

44. Nucleoside-diphosphate kinase (ATP:dUDP), EC 2.7.4.6
   ATP + DUDP <-> ADP + DUTP  (cytosol)
   Genes: WP_013441405.1 or WP_013442495.1

45. Ribonucleoside-triphosphate reductase (CTP) (flavodoxin)
   CTP + Flavodoxin (reduced) - obsolete -> DCTP + H2O + Flavodoxin (oxidized) - obsolete  (cytosol)

46. Diguanylate cyclase
   2 GTP -> 2 Diphosphate + Cyclic diguanosine monophosphate  (cytosol)
   Genes: WP_013441237.1 or WP_013441290.1 or WP_013443474.1 or WP_015829371.1 or WP_015829431.1 or WP_015829666.1 or WP_015829832.1 or WP_015829834.1 or WP_015830352.1 or WP_015830776.1 or WP_015830862.1 or WP_015830942.1 or WP_015831176.1

47. GTP amine hydrolysis (spontaneous)
   GTP + H+ + H2O -> Ammonium + XTP  (cytosol)
   Genes: none (spontaneous)

48. Nucleoside triphosphate pyrophosphorylase (xtp), EC 3.6.1.66
   H2O + XTP -> H+ + Diphosphate + Xanthosine 5'-phosphate  (cytosol)
   Genes: WP_013440871.1

49. 5'-nucleotidase (XMP), EC 3.1.3.5
   H2O + Xanthosine 5'-phosphate -> Phosphate + Xanthosine  (cytosol)
   Genes: WP_015829761.1

50. Guanylate cyclase, EC 4.6.1.2
   GTP -> 3',5'-Cyclic GMP + Diphosphate  (cytosol)
   Genes: WP_015830808.1

51. 3',5'-cyclic-nucleotide phosphodiesterase, EC 3.1.4.35
   3',5'-Cyclic GMP + H2O -> GMP + H+  (cytosol)
   Genes: WP_015830019.1

52. Linear diguanylate phosphodiesterase
   H2O + 5-Phosphoguanylyl(3->5)guanosine -> 2 GMP + H+  (cytosol)

53. Nucleoside-diphosphate kinase (ATP:GDP), EC 2.7.4.6
   ATP + GDP <-> ADP + GTP  (cytosol)
   Genes: WP_013441405.1 or WP_013442495.1

54. Nucleoside-diphosphate kinase (ATP:UDP), EC 2.7.4.6
   ATP + UDP <-> ADP + UTP  (cytosol)
   Genes: WP_013441405.1 or WP_013442495.1

55. Nicotinate-nucleotide adenylyltransferase, EC 2.7.7.18
   ATP + H+ + Nicotinate D-ribonucleotide <-> Deamino-NAD+ + Diphosphate  (cytosol)
   Genes: WP_015829451.1

56. 5'-nucleotidase (dCMP), EC 3.1.3.89
   DCMP + H2O -> Deoxycytidine + Phosphate  (cytosol)
   Genes: WP_015829761.1

57. 5'-nucleotidase (CMP), EC 3.1.3.91
   CMP + H2O -> Cytidine + Phosphate  (cytosol)
   Genes: WP_015829377.1 or WP_015829761.1

58. Cytidine kinase (GTP), EC 2.7.1.48
   Cytidine + GTP -> CMP + GDP + H+  (cytosol)

59. 5'-nucleotidase (AMP), EC 3.1.3.5
   AMP + H2O -> Adenosine + Phosphate  (cytosol)
   Genes: WP_015829761.1

60. Adenosine kinase, EC 2.7.1.74
   Adenosine + ATP -> ADP + AMP + H+  (cytosol)
   Genes: WP_013441405.1 or WP_015830817.1

61. Nucleoside-triphosphatase (GTP), EC 3.6.5.6
   GTP + H2O -> GDP + H+ + Phosphate  (cytosol)
   Genes: WP_015830133.1

62. Nucleoside triphosphate pyrophosphorylase (gtp), EC 3.6.1.8
   GTP + H2O -> GMP + H+ + Diphosphate  (cytosol)
   Genes: WP_015829400.1

63. Ribonucleoside-diphosphate reductase (ADP), EC 1.17.4.1
   ADP + Reduced thioredoxin -> DADP + H2O + Oxidized thioredoxin  (cytosol)
   Genes: WP_013441814.1 or WP_013443046.1 or WP_013443334.1 or (WP_015829853.1 and WP_015829854.1)

64. Deoxyadenylate kinase, EC 2.7.4.3
   ATP + DAMP <-> ADP + DADP  (cytosol)
   Genes: WP_013441405.1 or WP_015829374.1

65. Nucleoside-diphosphate kinase (ATP:dADP), EC 2.7.4.6
   ATP + DADP <-> ADP + DATP  (cytosol)
   Genes: WP_013441405.1 or WP_013442495.1

66. DATP amine hydrolysis (spontaneous)
   DATP + H+ + H2O -> DITP + Ammonium  (cytosol)
   Genes: none (spontaneous)

67. Nucleoside triphosphate pyrophosphorylase (ditp), EC 3.6.1.66
   DITP + H2O -> DIMP + H+ + Diphosphate  (cytosol)
   Genes: WP_013440871.1

68. 5'-nucleotidase (dIMP)
   DIMP + H2O -> Deoxyinosine + Phosphate  (cytosol)
   Genes: WP_015829761.1

69. Nucleoside triphosphate pyrophosphorylase (datp), EC 3.6.1.19
   DATP + H2O -> DAMP + H+ + Diphosphate  (cytosol)
   Genes: WP_015830952.1

70. 5'-nucleotidase (dAMP), EC 3.1.3.89
   DAMP + H2O -> Deoxyadenosine + Phosphate  (cytosol)
   Genes: WP_015829761.1

71. Ribonucleoside-diphosphate reductase (GDP), EC 1.17.4.1
   GDP + Reduced thioredoxin -> DGDP + H2O + Oxidized thioredoxin  (cytosol)
   Genes: WP_013441814.1 or WP_013443046.1 or WP_013443334.1 or (WP_015829853.1 and WP_015829854.1)

72. Deoxyguanylate kinase (dGMP:ATP), EC 2.7.4.8
   ATP + DGMP <-> ADP + DGDP  (cytosol)
   Genes: WP_015829095.1

73. Nucleoside-diphosphate kinase (ATP:dGDP), EC 2.7.4.6
   ATP + DGDP <-> ADP + DGTP  (cytosol)
   Genes: WP_013441405.1 or WP_013442495.1

74. Nucleoside triphosphate pyrophosphorylase (dgtp), EC 3.6.1.19
   DGTP + H2O -> DGMP + H+ + Diphosphate  (cytosol)
   Genes: WP_015829400.1

75. 5'-nucleotidase (dGMP), EC 3.1.3.89
   DGMP + H2O -> Deoxyguanosine + Phosphate  (cytosol)
   Genes: WP_015829761.1

76. Nucleoside triphosphate tripolyhydrolase, EC 3.1.5.1
   DGTP + H2O -> Deoxyguanosine + Inorganic triphosphate  (cytosol)
   Genes: WP_015830993.1

77. Ribonucleoside-diphosphate reductase (UDP), EC 1.17.4.1
   Reduced thioredoxin + UDP -> DUDP + H2O + Oxidized thioredoxin  (cytosol)
   Genes: WP_013441814.1 or WP_013443046.1 or WP_013443334.1 or (WP_015829853.1 and WP_015829854.1)

Genes: WP_013441405.1, WP_015830334.1, WP_015830808.1, WP_015830817.1, WP_015830953.1, WP_015830820.1, WP_013442642.1, WP_015829752.1, WP_015829865.1, WP_015829374.1, WP_013441934.1, WP_015829095.1, WP_013441237.1, WP_013441290.1, WP_013443474.1, WP_015829371.1, WP_015829431.1, WP_015829666.1, WP_015829832.1, WP_015829834.1, WP_015830352.1, WP_015830776.1, WP_015830862.1, WP_015830942.1, WP_015831176.1, WP_015830089.1, WP_015829270.1, WP_015830372.1, WP_015830083.1, WP_015830084.1, WP_013442495.1, WP_015829451.1, WP_015829761.1, WP_015829377.1, WP_015830133.1, WP_015829400.1, WP_013440871.1, WP_015830952.1, WP_015830993.1, WP_015829323.1, WP_015829474.1, WP_015830019.1, WP_013441814.1, WP_013443046.1, WP_013443334.1, WP_015829853.1, WP_015829854.1, WP_015829680.1, WP_015830961.1, WP_013442264.1, WP_015829494.1

Subsystem: Nucleotide Salvage Pathway